SRR9274942.asm1 (Gibbons-Lab/2021_microbiome_course_data): Transport of unknown mechanism
Organism: an organism or community that the file does not name
5 reactions and 1 gene.
The model file names no subsystems; reactions are grouped by the subsystem or pathway that their identifiers have in BiGG, VMH, KEGG or MetaCyc, so a group may be only a fragment of its pathway.

1. Acetamide transport, extracellular (ADtr)
   Acetamide [extracellular space] => Acetamide [cytosol]

2. Release of biotin across the basolatral membrane (BTNTe)
   Biotin [cytosol] <=> Biotin [extracellular space]
   Genes: k141_19_46

3. DHPt
   4,5-dihydroxy-2,3-pentanedione [cytosol] => 4,5-dihydroxy-2,3-pentanedione [extracellular space]

4. IBTOLt
   Isobutanol [cytosol] => Isobutanol [extracellular space]

5. Thiamine transprot (passive - red blood cell) (THMtrbc)
   Thiamin [extracellular space] <=> Thiamin [cytosol]